One subsystem of Lactobacillus mucosae LM1 (Tjmoutinho/Lactobacillus), a genome-scale metabolic model of Limosilactobacillus mucosae LM1: 3 reactions and 3 genes.
The model file names no subsystems; reactions are grouped by the subsystem or pathway that their identifiers have in BiGG, VMH, KEGG or MetaCyc, so a group may be only a fragment of its pathway.

- H2O + LacCer <=> Galactose + Glucocerebroside in the cytosol. beta-D-Galactosyl-1,4-beta-D-glucosylceramide galactohydrolase (EC 3.2.1.23), encoded by 1130798_._3_._peg_._1194 or 1130798_._3_._peg_._1245.
- H2O + LacCer <=> beta D-Galactose + Glucocerebroside in the cytosol. beta-D-Galactosyl-1,4-beta-D-glucosylceramide galactohydrolase (EC 3.2.1.23), encoded by 1130798_._3_._peg_._1194 or 1130798_._3_._peg_._1245.
- Neu5Ac + Cerebroside <=> H2O + GM4 in the cytosol. Acylneuraminyl hydrolase (EC 3.2.1.18), encoded by 1130798_._3_._peg_._1196.

Subsystem: Sphingolipid metabolism